Metabolic pathways - Ziziphus jujuba (Chinese jujube) (part 8 of 12)
KEGG pathway zju01100
Organism: Ziziphus jujuba (Chinese jujube) (Eukaryotes > Plants > Eudicots > Buckthorn family)
Genes are placed on KEGG's reference pathway by orthology. The organism may not use every step.

[Further reactions]
* L-erythro-4-Hydroxyglutamate <=> L-1-Pyrroline-3-hydroxy-5-carboxylate. L-1-Pyrroline-3-hydroxy-5-carboxylate + NADP+ + 2 H2O <=> L-erythro-4-Hydroxyglutamate + NADPH + H+ (R04445, EC 1.2.1.88). Catalysed by 1-pyrroline-5-carboxylate dehydrogenase: 107415857.
* L-erythro-4-Hydroxyglutamate <=> L-4-Hydroxyglutamate semialdehyde. L-erythro-4-Hydroxyglutamate + NADH + H+ <=> L-4-Hydroxyglutamate semialdehyde + NAD+ + H2O (R05051, EC 1.2.1.88). Catalysed by 1-pyrroline-5-carboxylate dehydrogenase: 107415857.
* L-Serine + Glyoxylate <=> Glycine + Hydroxypyruvate. L-Serine + Pyruvate <=> Hydroxypyruvate + L-Alanine (R00585, EC 2.6.1.51). Catalysed by alanine-glyoxylate transaminase / serine-glyoxylate transaminase / serine-pyruvate transaminase: 107410735.
* Pyridoxine <=> Pyridoxine phosphate. ATP + Pyridoxine <=> ADP + Pyridoxine phosphate (R01909, EC 2.7.1.35). Catalysed by pyridoxine kinase: 107415711.
* Pyridoxine <=> Pyridoxine phosphate. Pyridoxine + Orthophosphate <=> Pyridoxine phosphate + H2O (R01911, EC 3.1.3.74). Catalysed by pyridoxal phosphate phosphatase PHOSPHO2: 107403742, 107403782, 107420085, 107423978.
* Glycine <=> L-Threonine. L-Threonine <=> Glycine + Acetaldehyde (R00751, EC 4.1.2.48). Catalysed by threonine aldolase: 107412325.
* Hydrogen cyanide + L-Cysteine <=> 3-Cyano-L-alanine. L-Cysteine + Hydrogen cyanide <=> Hydrogen sulfide + 3-Cyano-L-alanine (R03524, EC 4.4.1.9). Catalysed by L-3-cyanoalanine synthase/ cysteine synthase: 107404050.
* 3-Cyano-L-alanine <=> L-Aspartate. 3-Cyano-L-alanine + 2 H2O <=> L-Aspartate + Ammonia (R00486, EC 3.5.5.4). Catalysed by beta-cyano-L-alanine hydratase/nitrilase: 107409663, 107415031.
* Acetate <=> Acetyl adenylate. ATP + Acetate <=> Diphosphate + Acetyl adenylate (R00316, EC 6.2.1.1). Catalysed by acetyl-CoA synthetase: 107427952; acetate/butyrate---CoA ligase: 107433245.
* Acetyl adenylate <=> Acetyl-CoA. Acetyl adenylate + CoA <=> AMP + Acetyl-CoA (R00236, EC 6.2.1.1). Catalysed by acetyl-CoA synthetase: 107427952; acetate/butyrate---CoA ligase: 107433245.
* Acetaldehyde <=> Acetate. Acetaldehyde + NAD+ + H2O <=> Acetate + NADH + H+ (R00710, EC 1.2.1.3). Catalysed by aldehyde dehydrogenase (NAD+): 107405734, 107412581, 107418949, 107425367, 107428629, 125421093, 132803832; aldehyde dehydrogenase family 7 member A1: 107423905.
* (R)-Lactate <=> Methylglyoxal. (R)-Lactate <=> Methylglyoxal + H2O (R09796, EC 4.2.1.130). Catalysed by D-lactate dehydratase: 107434701, 107434704, 107434708.
* Pyruvate <=> (R)-Lactate. (R)-Lactate + 2 Ferricytochrome c <=> Pyruvate + 2 Ferrocytochrome c + 2 H+ (R00197, EC 1.1.2.4). Catalysed by D-lactate dehydrogenase (cytochrome): 107407215.
* Acetyl phosphate <=> Acetate. Acetyl phosphate + H2O <=> Acetate + Orthophosphate (R00317, EC 3.6.1.7). Catalysed by acylphosphatase: 107431896.
* Pyruvate <=> Acetyl-CoA. Pyruvate + CoA + NAD+ <=> Acetyl-CoA + CO2 + NADH + H+ (R00209, EC 1.2.1.104). Catalysed by pyruvate dehydrogenase E1 component subunit alpha: 107423789, 107428751; pyruvate dehydrogenase E1 component subunit beta: 107412550, 107435245; dihydrolipoyl dehydrogenase: 107433276, 107433340; pyruvate dehydrogenase E2 component (dihydrolipoyllysine-residue acetyltransferase): 107413093, 107421602, 107425265, 107429424.
* Pyruvate <=> (S)-Lactate. (S)-Lactate + NAD+ <=> Pyruvate + NADH + H+ (R00703, EC 1.1.1.27). Catalysed by L-lactate dehydrogenase: 107418882.
* Pyruvate <=> L-Cysteine. L-Cysteine + H2O <=> Hydrogen sulfide + Pyruvate + Ammonia (R00782, EC 4.4.1.13, 4.4.1.28). Catalysed by cysteine-S-conjugate beta-lyase: 107433787; L-cysteine desulfhydrase: 107411685, 107411704, 107426174.
* L-Cystine <=> Thiocysteine. L-Cystine + H2O <=> Pyruvate + Ammonia + Thiocysteine (R02408, EC 4.4.1.13). Catalysed by cysteine-S-conjugate beta-lyase: 107433787.
* L-Cysteate <=> 3-Sulfopyruvate. L-Cysteate + 2-Oxoglutarate <=> 3-Sulfopyruvate + L-Glutamate (R02433, EC 2.6.1.1). Catalysed by aspartate aminotransferase, chloroplastic: 107420360; aspartate aminotransferase, cytoplasmic: 107420693, 107420694; aspartate aminotransferase, mitochondrial: 107431017, 125421882.
* Pyruvate <=> Mercaptopyruvate. Mercaptopyruvate + Thioredoxin <=> Hydrogen sulfide + Pyruvate + Thioredoxin disulfide (R03105, EC 2.8.1.2). Catalysed by thiosulfate/3-mercaptopyruvate sulfurtransferase: 107417867.
* D-Cysteine <=> Pyruvate. D-Cysteine + H2O <=> Hydrogen sulfide + Ammonia + Pyruvate (R01874, EC 4.4.1.15). Catalysed by D-cysteine desulfhydrase: 107419587, 107428480.
* 3-Sulfinylpyruvate <=> 3-Sulfino-L-alanine. 3-Sulfino-L-alanine + 2-Oxoglutarate <=> 3-Sulfinylpyruvate + L-Glutamate (R02619, EC 2.6.1.1). Catalysed by aspartate aminotransferase, chloroplastic: 107420360; aspartate aminotransferase, cytoplasmic: 107420693, 107420694; aspartate aminotransferase, mitochondrial: 107431017, 125421882.
* L-Cysteine + [Enzyme]-cysteine <=> [Enzyme]-S-sulfanylcysteine. [Enzyme]-cysteine + L-Cysteine <=> [Enzyme]-S-sulfanylcysteine + L-Alanine (R07460, EC 2.8.1.7). Catalysed by cysteine desulfurase: 107425027.
* 3-Sulfino-L-alanine <=> Hypotaurine. 3-Sulfino-L-alanine <=> Hypotaurine + CO2 (R02466, EC 4.1.1.15). Catalysed by glutamate decarboxylase: 107415793, 107419654, 107419655, 107428053.
* Taurine <=> L-Cysteate. L-Cysteate <=> Taurine + CO2 (R01682, EC 4.1.1.15). Catalysed by glutamate decarboxylase: 107415793, 107419654, 107419655, 107428053.
* Hypotaurine <=> Taurine. Hypotaurine + NADPH + H+ + Oxygen <=> Taurine + NADP+ + H2O (R12959, EC 1.8.1.-). Catalysed by dimethylaniline monooxygenase (N-oxide forming) / hypotaurine monooxygenase: 107405181, 107419802, 107420086, 107427247, 107427251, 107427826.
* Mercaptopyruvate <=> L-Cysteine. L-Cysteine + 2-Oxoglutarate <=> Mercaptopyruvate + Glutamate (R00896, EC 2.6.1.1). Catalysed by aspartate aminotransferase, chloroplastic: 107420360; aspartate aminotransferase, cytoplasmic: 107420693, 107420694; aspartate aminotransferase, mitochondrial: 107431017, 125421882.
* Phosphoenolpyruvate <=> Pyruvate. Nucleoside triphosphate + Pyruvate <=> NDP + Phosphoenolpyruvate (R02320, EC 2.7.1.40). Catalysed by pyruvate kinase: 107413096, 107413172, 107414649, 107419362, 107421991, 107425941, 107430461, 107432061, 107433793, 107434216.
* Oxaloacetate <=> L-Aspartate. L-Aspartate + H2O + Oxygen <=> Oxaloacetate + Ammonia + Hydrogen peroxide (R00357, EC 1.4.3.16). Catalysed by L-aspartate oxidase: 107415443.
* Glyoxylate <=> Glycolate. Glycolate + NAD+ <=> Glyoxylate + NADH + H+ (R00717, EC 1.1.1.29). Catalysed by glycerate dehydrogenase: 107427284.
* 2-Oxoglutarate <=> Succinyl-CoA. 2-Oxoglutarate + CoA + NAD+ <=> Succinyl-CoA + CO2 + NADH + H+ (R08549, EC 1.2.1.105). Catalysed by 2-oxoglutarate dehydrogenase E1 component: 107413485; dihydrolipoyl dehydrogenase: 107433276, 107433340; 2-oxoglutarate dehydrogenase E2 component (dihydrolipoamide succinyltransferase): 107409183, 107414183.
* trans,trans-Farnesyl diphosphate <=> Squalene. 2 trans,trans-Farnesyl diphosphate + NADPH + H+ <=> Squalene + 2 Diphosphate + NADP+ (R06223, EC 2.5.1.21). Catalysed by farnesyl-diphosphate farnesyltransferase: 107426708.
* trans,trans-Farnesyl diphosphate <=> Nerolidol. trans,trans-Farnesyl diphosphate + H2O <=> Nerolidol + Diphosphate (R08374, EC 4.2.3.48). Catalysed by (3S,6E)-nerolidol synthase: 107421470, 107421878.
* Lanosterol <=> 4,4-Dimethyl-5alpha-cholesta-8,14,24-trien-3beta-ol. Lanosterol + 6 Reduced ferredoxin + 6 H+ + 3 Oxygen <=> 4,4-Dimethyl-5alpha-cholesta-8,14,24-trien-3beta-ol + Formate + 6 Oxidized ferredoxin + 4 H2O (R12323, EC 1.14.15.36). Catalysed by sterol 14alpha-demethylase: 107431761.
* Zymosterol <=> 5alpha-Cholesta-7,24-dien-3beta-ol (R04804, EC 5.3.3.5). Catalysed by cholestenol Delta-isomerase: 107431850.
* Desmosterol <=> Cholesterol. Cholesterol + NADP+ <=> Desmosterol + H+ + NADPH (R01457, EC 1.3.1.72). Catalysed by Delta24-sterol reductase: 125418608.
* 7-Dehydrodesmosterol <=> 7-Dehydrocholesterol. 7-Dehydrodesmosterol + NADPH + H+ <=> 7-Dehydrocholesterol + NADP+ (R07507, EC 1.3.1.72). Catalysed by Delta24-sterol reductase: 125418608.
* Lathosterol <=> 5alpha-Cholesta-7,24-dien-3beta-ol. Lathosterol + NADP+ <=> 5alpha-Cholesta-7,24-dien-3beta-ol + NADPH + H+ (R05703, EC 1.3.1.72). Catalysed by Delta24-sterol reductase: 125418608.
* 2-Methylpropanoyl-CoA <=> 2-Methylprop-2-enoyl-CoA. 2-Methylpropanoyl-CoA + Acceptor <=> 2-Methylprop-2-enoyl-CoA + Reduced acceptor (R02661, EC 1.3.8.7). Catalysed by acyl-CoA dehydrogenase: 107433159.
* 2-Methylprop-2-enoyl-CoA <=> (S)-3-Hydroxyisobutyryl-CoA. 2-Methylprop-2-enoyl-CoA + H2O <=> (S)-3-Hydroxyisobutyryl-CoA (R04224, EC 4.2.1.17). Catalysed by enoyl-CoA hydratase: 107418973.
* (S)-3-Hydroxyisobutyryl-CoA <=> (S)-3-Hydroxyisobutyrate. (S)-3-Hydroxyisobutyryl-CoA + H2O <=> CoA + (S)-3-Hydroxyisobutyrate (R05064, EC 3.1.2.4). Catalysed by 3-hydroxyisobutyryl-CoA hydrolase: 107412886, 107412891, 107412943, 107416122, 107419751, 107424200, 107424205, 107429442, 107431861.
* (S)-3-Hydroxyisobutyrate <=> (S)-Methylmalonate semialdehyde. (S)-3-Hydroxyisobutyrate + NAD+ <=> (S)-Methylmalonate semialdehyde + NADH + H+ (R05066, EC 1.1.1.31). Catalysed by 3-hydroxyisobutyrate dehydrogenase: 107427774, 107435718, 107435733; 3-hydroxyisobutyrate/3-hydroxypropionate dehydrogenase: 107405710.
* (S)-Methylmalonate semialdehyde <=> Propanoyl-CoA. (S)-Methylmalonate semialdehyde + CoA + NAD+ <=> Propanoyl-CoA + CO2 + NADH + H+ (R00935, EC 1.2.1.27). Catalysed by malonate-semialdehyde dehydrogenase (acetylating) / methylmalonate-semialdehyde dehydrogenase: 107426539, 125424115.
* (S)-Methylmalonate semialdehyde <=> Methylmalonate. (S)-Methylmalonate semialdehyde + NAD+ + H2O <=> Methylmalonate + NADH + H+ (R03869, EC 1.2.1.3). Catalysed by aldehyde dehydrogenase (NAD+): 107405734, 107412581, 107418949, 107425367, 107428629, 125421093, 132803832; aldehyde dehydrogenase family 7 member A1: 107423905.
* 2-Methylpropanoyl-CoA <=> [Dihydrolipoyllysine-residue (2-methylpropanoyl)transferase] S-(2-methylpropanoyl)dihydrolipoyllysine. 2-Methylpropanoyl-CoA + Enzyme N6-(dihydrolipoyl)lysine <=> CoA + [Dihydrolipoyllysine-residue (2-methylpropanoyl)transferase] S-(2-methylpropanoyl)dihydrolipoyllysine (R02662, EC 2.3.1.168). Catalysed by 2-oxoisovalerate dehydrogenase E2 component (dihydrolipoyl transacylase): 107433166.
* (9Z,12Z,15Z)-Octadecatrienoic acid <=> Phosphatidylcholine. Phosphatidylcholine + H2O <=> 1-Acyl-sn-glycero-3-phosphocholine + (9Z,12Z,15Z)-Octadecatrienoic acid (R07859, EC 3.1.1.4). Catalysed by secretory phospholipase A2: 107432157; TAG lipase / steryl ester hydrolase / phospholipase A2 / LPA acyltransferase: 107433789.
* Phosphatidylcholine <=> Phosphatidate. Phosphatidylcholine + H2O <=> Phosphatidate + Choline (R01310, EC 3.1.4.4). Catalysed by phospholipase D3/4: 107419749, 107419750.
* (9Z,12Z,15Z)-Octadecatrienoic acid <=> Phosphatidylcholine. Phosphatidylcholine + H2O <=> 2-Acyl-sn-glycero-3-phosphocholine + (9Z,12Z,15Z)-Octadecatrienoic acid (R07860, EC 3.1.1.32). Catalysed by phospholipase A1: 132803791, 132803890; phospholipase A1: 107412494, 107420783.
* Phenylpyruvate <=> 2-Hydroxyphenylacetate. Phenylpyruvate + Oxygen <=> 2-Hydroxyphenylacetate + CO2 (R01372, EC 1.13.11.27). Catalysed by 4-hydroxyphenylpyruvate dioxygenase: 107416589.
* Phenylpyruvate <=> 2-Hydroxy-3-phenylpropenoate (R01378, EC 5.3.2.1). Catalysed by phenylpyruvate tautomerase: 107428926, 107431060.
* 2-Phenylacetamide <=> Phenylacetic acid. 2-Phenylacetamide + H2O <=> Phenylacetic acid + Ammonia (R02540, EC 3.5.1.4). Catalysed by amidase: 107412034, 107427546, 107427553, 107427554, 107427566, 107427571, 107427572, 107427584, 107427585, 125419833, 125424341.
* 3-Fumarylpyruvate <=> Fumarate + Pyruvate. 3-Fumarylpyruvate + H2O <=> Fumarate + Pyruvate (R01085, EC 3.7.1.5). Catalysed by acylpyruvate hydrolase: 107433161.
* L-Phenylalanine <=> Phenethylamine. L-Phenylalanine <=> Phenethylamine + CO2 (R00699, EC 4.1.1.28). Catalysed by aromatic-L-amino-acid/L-tryptophan decarboxylase: 107413947, 107416944, 107434246, 107434923.
* L-Tyrosine + 3,4-Dihydroxy-L-phenylalanine <=> Dopaquinone. 3,4-Dihydroxy-L-phenylalanine + L-Tyrosine + Oxygen <=> Dopaquinone + 3,4-Dihydroxy-L-phenylalanine + H2O (R02078, EC 1.10.3.1). Catalysed by polyphenol oxidase: 107404302, 107404493, PPO (107408734).
* 3-(4-Hydroxyphenyl)pyruvate <=> 2-Hydroxy-3-(4-hydroxyphenyl)propenoate (R03342, EC 5.3.2.1). Catalysed by phenylpyruvate tautomerase: 107428926, 107431060.
* Mandelonitrile <=> Hydrogen cyanide. Mandelonitrile <=> Hydrogen cyanide + Benzaldehyde (R01767, EC 4.1.2.10). Catalysed by (R)-mandelonitrile lyase: 107405884, 107405886, 107405923, 107405924, 107405925, 107405927, 107407673, 107410829, 107410921, 107411003, 107414212, 107414223, 107414239, 107414267, 107414317, 107414349, 107414388, 107415173, 107428185, 107432121, 107432123, 107432124, 112493444, 125418345, 125423758, 125424306, 132799199, 132800150, 132800219, 132800225, 132800258, 132800283, 132800336, 132800337, 132800343, 132800347, 132800821, 132803410, 132805279, 132805365, 132805367, 132805371.
* Mandelonitrile <=> Prunasin. Prunasin + H2O <=> Mandelonitrile + D-Glucose (R02558, EC 3.2.1.21). Catalysed by beta-glucosidase: 107410667, 107410669, 107410671, 107410672, 107412640, 107412668, 107412669, 107418956, 107428870, 107431334, 125418103, 125421134, 125421587; beta-glucosidase: 107410347, 107410352, 107410359, 107410380, 107410766, 107410767, 107410850, 107430563, 107430599, 107433431, 107435856, 112489059, 112489544, 125420836, 125420871, 125420966; beta-glucosidase: 107404524, 107404527, 107419322, 107420379, 107428879, 107432441, 112489743, 125419244, 125419628.
* Prunasin <=> Amygdalin. Prunasin + D-Glucose <=> Amygdalin + H2O (R02985, EC 3.2.1.21). Catalysed by beta-glucosidase: 107410667, 107410669, 107410671, 107410672, 107412640, 107412668, 107412669, 107418956, 107428870, 107431334, 125418103, 125421134, 125421587; beta-glucosidase: 107410347, 107410352, 107410359, 107410380, 107410766, 107410767, 107410850, 107430563, 107430599, 107433431, 107435856, 112489059, 112489544, 125420836, 125420871, 125420966; beta-glucosidase: 107404524, 107404527, 107419322, 107420379, 107428879, 107432441, 112489743, 125419244, 125419628.
* Caffeate <=> Caffeoyl-CoA. ATP + Caffeate + CoA <=> AMP + Diphosphate + Caffeoyl-CoA (R01943, EC 6.2.1.12). Catalysed by 4-coumarate--CoA ligase: 107411478, 107413992, 107414888, 107415125, 107415155, 107418201, 107428172, 107428304, 107434556.
* Caffeoyl-CoA <=> Eriodictyol chalcone. Caffeoyl-CoA + 3 Malonyl-CoA <=> Eriodictyol chalcone + 4 CoA + 3 CO2 (R07988, EC 2.3.1.74). Catalysed by chalcone synthase: 107422581, 107422582, 107422583, 107427576, 107428003, 132805433.
* Eriodictyol <=> Taxifolin. Eriodictyol + 2-Oxoglutarate + Oxygen <=> Taxifolin + Succinate + CO2 (R03640, EC 1.14.11.9). Catalysed by naringenin 3-dioxygenase: 107424368.
* Taxifolin <=> Quercetin. Taxifolin + 2-Oxoglutarate + Oxygen <=> Quercetin + Succinate + CO2 + H2O (R02160, EC 1.14.20.6). Catalysed by flavonol synthase: 107415994, 107421006.
* Isoquercitrin <=> Rutin. Isoquercitrin + UDP-L-rhamnose <=> Rutin + UDP (R04900, EC 2.4.1.159). Catalysed by flavonol-3-O-glucoside L-rhamnosyltransferase: 107426658, 107426669.
* Quercetin <=> Isoquercitrin. Isoquercitrin + H2O <=> Quercetin + beta-D-Glucose (R13065, EC 3.2.1.21). Catalysed by beta-glucosidase: 107410347, 107410352, 107410359, 107410380, 107410766, 107410767, 107410850, 107430563, 107430599, 107433431, 107435856, 112489059, 112489544, 125420836, 125420871, 125420966; beta-glucosidase: 107404524, 107404527, 107419322, 107420379, 107428879, 107432441, 112489743, 125419244, 125419628.
* Taxifolin <=> Dihydrokaempferol. Dihydrokaempferol + [Reduced NADPH---hemoprotein reductase] + Oxygen <=> Taxifolin + [Oxidized NADPH---hemoprotein reductase] + H2O (R03124, EC 1.14.14.82). Catalysed by flavonoid 3'-monooxygenase: 107419096.
* Dihydrokaempferol <=> cis-3,4-Leucopelargonidin. cis-3,4-Leucopelargonidin + 2-Oxoglutarate + Oxygen <=> Dihydrokaempferol + Succinate + CO2 + H2O (R06540, EC 1.14.20.4). Catalysed by anthocyanidin synthase: 107430392, 107433556.
* Caffeate <=> Ferulate. S-Adenosyl-L-methionine + Caffeate <=> S-Adenosyl-L-homocysteine + Ferulate (R03366, EC 2.1.1.68). Catalysed by caffeic acid 3-O-methyltransferase / acetylserotonin O-methyltransferase / flavone 3'-O-methyltransferase: 107414981, 107418645, 107418646, 107418657, 107418658, 107418659, 107423786, 107423795, 107423799, 107423818, 107429761, 107434023.
* Ferulate <=> Feruloyl-CoA. ATP + Ferulate + CoA <=> AMP + Diphosphate + Feruloyl-CoA (R02194, EC 6.2.1.12). Catalysed by 4-coumarate--CoA ligase: 107411478, 107413992, 107414888, 107415125, 107415155, 107418201, 107428172, 107428304, 107434556.
* 5-Hydroxyferuloyl-CoA <=> 5-Hydroxyconiferaldehyde. 5-Hydroxyferuloyl-CoA + NADPH + H+ <=> 5-Hydroxyconiferaldehyde + CoA + NADP+ (R06569, EC 1.2.1.44). Catalysed by cinnamoyl-CoA reductase: 107408516, 107408651, 107409091, 107412471, 107425908, 107429171, 107429173, 125418168, 125420411, 132799177, 132799229, 132799236, 132800587.
* 5-Hydroxyferuloyl-CoA <=> Sinapoyl-CoA. 5-Hydroxyferuloyl-CoA + S-Adenosyl-L-methionine <=> Sinapoyl-CoA + S-Adenosyl-L-homocysteine (R06578, EC 2.1.1.104). Catalysed by caffeoyl-CoA O-methyltransferase: 107406993, 107423938, 107433980, 132799165, 132799217.
* Sinapoyl-CoA <=> Sinapoyl aldehyde. Sinapoyl aldehyde + CoA + NADP+ <=> Sinapoyl-CoA + NADPH + H+ (R02220, EC 1.2.1.44). Catalysed by cinnamoyl-CoA reductase: 107408516, 107408651, 107409091, 107412471, 107425908, 107429171, 107429173, 125418168, 125420411, 132799177, 132799229, 132799236, 132800587.
* Ferulate <=> 5-Hydroxyferulic acid. Ferulate + NADPH + H+ + Oxygen <=> 5-Hydroxyferulic acid + NADP+ + H2O (R07440, EC 1.14.13.-). Catalysed by ferulate-5-hydroxylase: 107424406, 107426594.
* 5-Hydroxyferulic acid <=> Sinapate. S-Adenosyl-L-methionine + 5-Hydroxyferulic acid <=> S-Adenosyl-L-homocysteine + Sinapate (R02379, EC 2.1.1.68). Catalysed by caffeic acid 3-O-methyltransferase / acetylserotonin O-methyltransferase / flavone 3'-O-methyltransferase: 107414981, 107418645, 107418646, 107418657, 107418658, 107418659, 107423786, 107423795, 107423799, 107423818, 107429761, 107434023.
* Sinapate <=> Sinapoyl-CoA. ATP + Sinapate + CoA <=> AMP + Diphosphate + Sinapoyl-CoA (R02221, EC 6.2.1.12). Catalysed by 4-coumarate--CoA ligase: 107411478, 107413992, 107414888, 107415125, 107415155, 107418201, 107428172, 107428304, 107434556.
* 5-Hydroxyferulic acid <=> 5-Hydroxyferuloyl-CoA. 5-Hydroxyferulic acid + CoA + ATP <=> 5-Hydroxyferuloyl-CoA + AMP + Diphosphate (R06583, EC 6.2.1.12). Catalysed by 4-coumarate--CoA ligase: 107411478, 107413992, 107414888, 107415125, 107415155, 107418201, 107428172, 107428304, 107434556.
* 4-Coumaryl alcohol <=> p-Hydroxyphenyl lignin (R04007, EC 1.11.1.7). Catalysed by peroxidase: 107403634, 107403660, 107404034, 107404035, 107404036, 107404629, 107404696, 107405097, 107405100, 107405827, 107405828, 107405830, 107405831, 107405832, 107406150, 107407383, 107407421, 107410248, 107410255, 107410668, 107411241, 107411406, 107411439, 107411660, 107413963, 107413966, 107414445, 107414954, 107415092, 107415104, 107415435, 107417043, 107417746, 107419186, 107419200, 107419921, 107420726, 107420772, 107420792, 107420806, 107422560, 107423571, 107424115, 107424439, 107424578, 107424909, 107425304, 107426124, 107426188, 107427162, 107427935, 107428052, 107428601, 107429673, 107429740, 107430451, 107431265, 107431273, 107431275, 107431499, 107432314, 107433047, 107434142, 107434835, 107435485, 107435792, 107435794, 107435795, 107435998, 112490641, 112491271, 125418506, 125418719, 125418791, 125418792, 125421463, 125421842, 132799263, 132800172, 132800173, 132800174, 132800175, 132800277, 132800287, 132800291, 132800318; peroxiredoxin 6: 107433375.
* 5-O-Caffeoylshikimic acid <=> Caffeate. 5-O-Caffeoylshikimic acid + H2O <=> Caffeate + Shikimate (R10701, EC 3.1.1.-). Catalysed by caffeoylshikimate esterase: 107406588, 107409360, 107417255, 107426333, 107429440.
* Coniferyl alcohol <=> Guaiacyl lignin (R02596, EC 1.11.1.7). Catalysed by peroxidase: 107403634, 107403660, 107404034, 107404035, 107404036, 107404629, 107404696, 107405097, 107405100, 107405827, 107405828, 107405830, 107405831, 107405832, 107406150, 107407383, 107407421, 107410248, 107410255, 107410668, 107411241, 107411406, 107411439, 107411660, 107413963, 107413966, 107414445, 107414954, 107415092, 107415104, 107415435, 107417043, 107417746, 107419186, 107419200, 107419921, 107420726, 107420772, 107420792, 107420806, 107422560, 107423571, 107424115, 107424439, 107424578, 107424909, 107425304, 107426124, 107426188, 107427162, 107427935, 107428052, 107428601, 107429673, 107429740, 107430451, 107431265, 107431273, 107431275, 107431499, 107432314, 107433047, 107434142, 107434835, 107435485, 107435792, 107435794, 107435795, 107435998, 112490641, 112491271, 125418506, 125418719, 125418791, 125418792, 125421463, 125421842, 132799263, 132800172, 132800173, 132800174, 132800175, 132800277, 132800287, 132800291, 132800318; peroxiredoxin 6: 107433375.
* Sinapyl alcohol <=> Syringyl lignin (R03919, EC 1.11.1.7). Catalysed by peroxidase: 107403634, 107403660, 107404034, 107404035, 107404036, 107404629, 107404696, 107405097, 107405100, 107405827, 107405828, 107405830, 107405831, 107405832, 107406150, 107407383, 107407421, 107410248, 107410255, 107410668, 107411241, 107411406, 107411439, 107411660, 107413963, 107413966, 107414445, 107414954, 107415092, 107415104, 107415435, 107417043, 107417746, 107419186, 107419200, 107419921, 107420726, 107420772, 107420792, 107420806, 107422560, 107423571, 107424115, 107424439, 107424578, 107424909, 107425304, 107426124, 107426188, 107427162, 107427935, 107428052, 107428601, 107429673, 107429740, 107430451, 107431265, 107431273, 107431275, 107431499, 107432314, 107433047, 107434142, 107434835, 107435485, 107435792, 107435794, 107435795, 107435998, 112490641, 112491271, 125418506, 125418719, 125418791, 125418792, 125421463, 125421842, 132799263, 132800172, 132800173, 132800174, 132800175, 132800277, 132800287, 132800291, 132800318; peroxiredoxin 6: 107433375.
* 2,3-Bisphospho-D-glycerate <=> 2-Phospho-D-glycerate. 2,3-Bisphospho-D-glycerate + H2O <=> 2-Phospho-D-glycerate + Orthophosphate (R09532, EC 3.1.3.80). Catalysed by multiple inositol-polyphosphate phosphatase / 2,3-bisphosphoglycerate 3-phosphatase: 107413891.
* D-Fructose 6-phosphate <=> D-Fructose 1,6-bisphosphate. Diphosphate + D-Fructose 6-phosphate <=> Orthophosphate + D-Fructose 1,6-bisphosphate (R00764, EC 2.7.1.90). Catalysed by diphosphate-dependent phosphofructokinase: 107415758, 107416073, 107417106.
* D-Ribulose 5-phosphate <=> D-Ribulose. ATP + D-Ribulose <=> ADP + D-Ribulose 5-phosphate (R01526, EC 2.7.1.47). Catalysed by D-ribulokinase: 107411780; D-ribulokinase: 107426625.
* GTP <=> GMP. GTP + H2O <=> GMP + Diphosphate (R00426, EC 3.6.1.9). Catalysed by ectonucleotide pyrophosphatase/phosphodiesterase family member 1/3: 107423960.
* GMP <=> GDP. GDP + H2O <=> GMP + Orthophosphate (R00328, EC 3.6.1.5). Catalysed by apyrase: 107410383, 107434338; apyrase: 107404044.
* GDP <=> GTP. GTP + H2O <=> GDP + Orthophosphate (R00335, EC 3.6.1.5). Catalysed by apyrase: 107410383, 107434338; apyrase: 107404044.
* GTP <=> Guanosine 3'-diphosphate 5'-triphosphate. ATP + GTP <=> AMP + Guanosine 3'-diphosphate 5'-triphosphate (R00429, EC 2.7.6.5). Catalysed by GTP pyrophosphokinase: 107426352, 107433318, 107435941.
* Guanosine 3'-diphosphate 5'-triphosphate <=> Guanosine 3',5'-bis(diphosphate). Guanosine 3'-diphosphate 5'-triphosphate + H2O <=> Guanosine 3',5'-bis(diphosphate) + Orthophosphate (R03409, EC 3.6.1.11). Catalysed by exopolyphosphatase: 107418662.
* GDP <=> GTP. GTP + Pyruvate <=> GDP + Phosphoenolpyruvate (R00430, EC 2.7.1.40). Catalysed by pyruvate kinase: 107413096, 107413172, 107414649, 107419362, 107421991, 107425941, 107430461, 107432061, 107433793, 107434216.
* GTP <=> 3',5'-Cyclic GMP. GTP <=> 3',5'-Cyclic GMP + Diphosphate (R00434, EC 4.6.1.2). Catalysed by phytosulfokine receptor 1: 107429643; leucine-rich repeat receptor-like protein kinase PEPR: 107414904, 107428134, 107428144; guanylate cyclase: 107413726.
* Guanine <=> GMP. GMP + Diphosphate <=> Guanine + 5-Phospho-alpha-D-ribose 1-diphosphate (R01229, EC 2.4.2.8). Catalysed by hypoxanthine phosphoribosyltransferase: 107432382.
* Guanosine <=> Xanthosine. Guanosine + H2O <=> Xanthosine + Ammonia (R02145, EC 3.5.4.15). Catalysed by guanosine deaminase: 107412280, 107433316.
* Xanthine <=> Xanthosine 5'-phosphate. Xanthosine 5'-phosphate + Diphosphate <=> Xanthine + 5-Phospho-alpha-D-ribose 1-diphosphate (R02142, EC 2.4.2.8). Catalysed by hypoxanthine phosphoribosyltransferase: 107432382.
* Xanthosine 5'-phosphate <=> Xanthosine. Xanthosine 5'-phosphate + H2O <=> Xanthosine + Orthophosphate (R02719, EC 3.1.3.5). Catalysed by 5'/3'-nucleotidase: 107423200, 107424065, 107425255.
* 1,7-Dimethylxanthine <=> 1,7-Dimethyluric acid. 1,7-Dimethylxanthine + Oxygen + H2O <=> 1,7-Dimethyluric acid + Hydrogen peroxide (R07977, EC 1.17.3.2). Catalysed by xanthine dehydrogenase/oxidase: 107412613.
* dGTP <=> dGMP. dGTP + H2O <=> dGMP + Diphosphate (R01855, EC 3.6.1.-). Catalysed by XTP/dITP diphosphohydrolase: 107422566.
* Deoxyguanosine <=> dGMP. dGMP + H2O <=> Deoxyguanosine + Orthophosphate (R01968, EC 3.1.3.5, 3.1.3.89). Catalysed by 5'/3'-nucleotidase: 107423200, 107424065, 107425255; 5'-deoxynucleotidase: 107419018.
* Dihydrofolate <=> Folate. Dihydrofolate + NAD+ <=> Folate + NADH + H+ (R02235, EC 1.5.1.3). Catalysed by dihydrofolate reductase / thymidylate synthase: 107403693, 107405872.
* Folate <=> Tetrahydrofolate. Tetrahydrofolate + 2 NAD+ <=> Folate + 2 NADH + 2 H+ (R00937, EC 1.5.1.3). Catalysed by dihydrofolate reductase / thymidylate synthase: 107403693, 107405872.
* Tetrahydrofolate <=> 10-Formyltetrahydrofolate. 10-Formyltetrahydrofolate + H2O <=> Formate + Tetrahydrofolate (R00944, EC 3.5.1.10). Catalysed by formyltetrahydrofolate deformylase: 107405403.
* Folinic acid <=> 5,10-Methenyltetrahydrofolate. ATP + Folinic acid + H+ <=> ADP + Orthophosphate + 5,10-Methenyltetrahydrofolate (R02301, EC 6.3.3.2). Catalysed by 5-formyltetrahydrofolate cyclo-ligase: 107409255, 107418526.
* Tetrahydrofolate <=> 10-Formyltetrahydrofolate. L-Methionyl-tRNA + 10-Formyltetrahydrofolate <=> Tetrahydrofolate + N-Formylmethionyl-tRNA (R03940, EC 2.1.2.9). Catalysed by methionyl-tRNA formyltransferase: 107416264.
* Tetrahydrofolate <=> 5,10-Methenyltetrahydrofolate. 5'-Phosphoribosylglycinamide + 5,10-Methenyltetrahydrofolate + H2O <=> 5'-Phosphoribosyl-N-formylglycinamide + Tetrahydrofolate (R04326, EC 2.1.2.2). Catalysed by phosphoribosylglycinamide formyltransferase: 107423053.
* Folate <=> Tetrahydrofolate. Tetrahydrofolate + 2 NADP+ <=> Folate + 2 NADPH + 2 H+ (R00940, EC 1.5.1.3). Catalysed by dihydrofolate reductase / thymidylate synthase: 107403693, 107405872.
* Dihydrofolate <=> Folate. Dihydrofolate + NADP+ <=> Folate + NADPH + H+ (R02236, EC 1.5.1.3). Catalysed by dihydrofolate reductase / thymidylate synthase: 107403693, 107405872.
* Methanethiol <=> Hydrogen sulfide. Methanethiol + Oxygen + H2O <=> Hydrogen sulfide + Formaldehyde + Hydrogen peroxide (R01851, EC 1.8.3.4). Catalysed by methanethiol oxidase: 107422341, 125423542.
* Thiosulfate <=> Sulfite. Thiosulfate + Cyanide ion <=> Sulfite + Thiocyanate (R01931, EC 2.8.1.1). Catalysed by thiosulfate/3-mercaptopyruvate sulfurtransferase: 107417867.
* Sulfate <=> Adenylyl sulfate. ADP + Sulfate <=> Orthophosphate + Adenylyl sulfate (R00530, EC 2.7.7.5). Catalysed by sulfate adenylyltransferase (ADP) / adenylylsulfatase: 107430292.
* ADP <=> AMP. ADP + H2O <=> AMP + Orthophosphate (R00122, EC 3.6.1.5). Catalysed by apyrase: 107410383, 107434338; apyrase: 107404044.
* AMP <=> Adenosine. ATP + Adenosine <=> ADP + AMP (R00185, EC 2.7.1.20). Catalysed by adenosine kinase: 125419657.
* AMP <=> Adenine. AMP + Diphosphate <=> Adenine + 5-Phospho-alpha-D-ribose 1-diphosphate (R00190, EC 2.4.2.7). Catalysed by adenine phosphoribosyltransferase: 107413224, 107420590, 107421166.
* ATP <=> AMP. ATP + H2O <=> AMP + Diphosphate (R00087, EC 3.6.1.9). Catalysed by ectonucleotide pyrophosphatase/phosphodiesterase family member 1/3: 107423960.
* dATP <=> dADP. dATP + Pyruvate <=> dADP + Phosphoenolpyruvate (R01138, EC 2.7.1.40). Catalysed by pyruvate kinase: 107413096, 107413172, 107414649, 107419362, 107421991, 107425941, 107430461, 107432061, 107433793, 107434216.
* dADP <=> dAMP. ATP + dAMP <=> ADP + dADP (R01547, EC 2.7.4.3). Catalysed by adenylate kinase: 107413609, 107418162, 107421496, 107427278, 107427854, 107428356, 107432862; adenylate kinase: 107411318.
* dAMP <=> Deoxyadenosine. dAMP + H2O <=> Deoxyadenosine + Orthophosphate (R02088, EC 3.1.3.5, 3.1.3.89). Catalysed by 5'/3'-nucleotidase: 107423200, 107424065, 107425255; 5'-deoxynucleotidase: 107419018.
* Sulfate <=> Adenylyl sulfate. Adenylyl sulfate + H2O <=> AMP + Sulfate (R00531, EC 3.6.2.1). Catalysed by sulfate adenylyltransferase (ADP) / adenylylsulfatase: 107430292.
* Sulfite <=> Sulfate. Sulfite + Oxygen + H2O <=> Sulfate + Hydrogen peroxide (R00533, EC 1.8.3.1). Catalysed by sulfite oxidase: 107427949.
* S-Sulfanylglutathione <=> Sulfite. S-Sulfanylglutathione + Oxygen + H2O <=> Glutathione + Sulfite (R08678, EC 1.13.11.18). Catalysed by sulfur dioxygenase: 107416115, 107432744, 107433189, 132799256, 132799370, 132803443.
* L-Methionine <=> Methanethiol. L-Methionine + H2O <=> Methanethiol + Ammonia + 2-Oxobutanoate (R00654, EC 4.4.1.11). Catalysed by methionine-gamma-lyase: 107430088.
* L-Methionine <=> 4-Methylthio-2-oxobutanoic acid. L-Methionine + Indolepyruvate <=> 4-Methylthio-2-oxobutanoic acid + L-Tryptophan (R12055, EC 2.6.1.-). Catalysed by aromatic aminotransferase: 107406801.
* Phytyl diphosphate <=> Geranylgeranyl diphosphate. Geranylgeranyl diphosphate + 3 H+ + 3 NADPH <=> Phytyl diphosphate + 3 NADP+ (R02063, EC 1.3.1.83). Catalysed by geranylgeranyl diphosphate/geranylgeranyl-bacteriochlorophyllide a reductase: 107410339, 107419241.
* 1-(5'-Phosphoribosyl)-5-amino-4-imidazolecarboxamide <=> 5-Amino-4-imidazolecarboxyamide. 1-(5'-Phosphoribosyl)-5-amino-4-imidazolecarboxamide + Diphosphate <=> 5-Amino-4-imidazolecarboxyamide + 5-Phospho-alpha-D-ribose 1-diphosphate (R04378, EC 2.4.2.7). Catalysed by adenine phosphoribosyltransferase: 107413224, 107420590, 107421166.
* IMP <=> Hypoxanthine. IMP + Diphosphate <=> Hypoxanthine + 5-Phospho-alpha-D-ribose 1-diphosphate (R01132, EC 2.4.2.8). Catalysed by hypoxanthine phosphoribosyltransferase: 107432382.
* Dimethylallyl diphosphate <=> tRNA containing 6-isopentenyladenosine. Dimethylallyl diphosphate + tRNA adenine <=> Diphosphate + tRNA containing 6-isopentenyladenosine (R01122, EC 2.5.1.75). Catalysed by tRNA dimethylallyltransferase: 107410279, 107432460.
